One subsystem of AGORA2 Streptococcus mutans U2A, a genome-scale metabolic model of Streptococcus mutans U2A, version 2.01: 15 reactions and 11 genes.

1. S-Adenosyl-L-methionine:zymosterol C-methyltransferase
   S-Adenosyl-L-methionine + zymosterol <=> S-Adenosyl-L-homocysteine + Fecosterol + H+  (cytosol)
   Genes: SMU86_RS04720 or I6L88_RS04600

2. S-Adenosyl-L-methionine: Cycloartenol Methyltransferase
   S-Adenosyl-L-methionine + Cycloartenol <=> 24-Methylenecycloartanol + S-Adenosyl-L-homocysteine + H+  (cytosol)
   Genes: SMU86_RS04720 or I6L88_RS04600

3. hydroxycinnamoyl-CoA:anthocyanidin 3,5-diglucoside 5-O-glucoside-6-O-hydroxycinnamoyltransferase
   Caffeoyl-CoA + Pelargonidin 3,5-di-beta-D-glucoside <=> CoA + H+ + Pelargonidin 3-glucoside 5-caffeoylglucoside  (cytosol)
   Genes: SMU86_RS03015

4. hydroxycinnamoyl-CoA:anthocyanidin 3,5-diglucoside 5-O-glucoside-6-O-hydroxycinnamoyltransferase
   Caffeoyl-CoA + Delphinidin 3,5-diglucoside <=> CoA + Delphinidin 3-glucoside 5-caffoyl-glucoside + H+  (cytosol)
   Genes: SMU86_RS03015

5. hydroxycinnamoyl-CoA:anthocyanidin 3,5-diglucoside 5-O-glucoside-6-O-hydroxycinnamoyltransferase
   4-coumaroyl-CoA(4-) + Pelargonidin 3,5-di-beta-D-glucoside <=> Pelargonidin 3-O-beta-D-glucoside 5-O-(6-coumaroyl-beta-D-glucoside) + CoA  (cytosol)
   Genes: SMU86_RS03015

6. hydroxycinnamoyl-CoA:anthocyanidin 3,5-diglucoside 5-O-glucoside-6-O-hydroxycinnamoyltransferase
   4-coumaroyl-CoA(4-) + Delphinidin 3,5-diglucoside <=> Delphinidin 3-O-beta-D-glucoside 5-O-(6-coumaroyl-beta-D-glucoside) + CoA  (cytosol)
   Genes: SMU86_RS03015

7. hydroxycinnamoyl-CoA:anthocyanidin 3,5-diglucoside 5-O-glucoside-6-O-hydroxycinnamoyltransferase
   Caffeoyl-CoA + Cyanin <=> Cyanidin 3-glucoside 5-caffeoylglucoside + CoA + H+  (cytosol)
   Genes: SMU86_RS03015

8. hydroxycinnamoyl-CoA:anthocyanidin 3,5-diglucoside 5-O-glucoside-6-O-hydroxycinnamoyltransferase
   4-coumaroyl-CoA(4-) + Cyanin <=> Cyanidin 3-O-beta-D-glucoside 5-O-(6-coumaroyl-beta-D-glucoside) + CoA  (cytosol)
   Genes: SMU86_RS03015

9. (R)-mandelate:NAD+ 2-oxidoreductase
   NAD+ + (R)-Mandelate <=> Benzoylformate + H+ + NADH  (cytosol)
   Genes: SMU86_RS03230 or WP_002299753.1

10. (R)-(+)-Citronellal:NAD+ Oxidoreductase
   H2O + NAD+ + (R)-(+)-Citronellal <=> Citronellate + 2 H+ + NADH  (cytosol)
   Genes: SMU86_RS03230 or WP_002299753.1

11. (S)-(-)-Citronellal:NAD+ Oxidoreductase
   H2O + NAD+ + (S)-3,7-Dimethyloct-6-enal <=> Citronellate + 2 H+ + NADH  (cytosol)
   Genes: WP_002299753.1 or SMU86_RS03230

12. thiomorpholine-3-carboxylate:NADP+ 5,6-oxidoreductase
   NADP+ + Thiomorpholine 3-carboxylate <=> 3,4-Dehydrothiomorpholine-3-carboxylate + H+ + NADPH  (cytosol)
   Genes: I6L88_RS03975 or I6L88_RS09460 or I6L88_RS03970

13. thiomorpholine-3-carboxylate:NAD+ 5,6-oxidoreductase
   NAD+ + Thiomorpholine 3-carboxylate <=> 3,4-Dehydrothiomorpholine-3-carboxylate + H+ + NADH  (cytosol)
   Genes: I6L88_RS03970 or I6L88_RS03975 or I6L88_RS09460

14. violaxanthin-neoxanthin isomerase (epoxide-opening)
   Violaxanthin <=> Neoxanthin  (cytosol)
   Genes: WP_002263410.1 or SMU86_RS08095 or WP_002266085.1

15. violaxanthin-neoxanthin isomerase (epoxide-opening)
   9-cis-Neoxanthin <=> 9-cis-Violaxanthin  (cytosol)
   Genes: WP_002263410.1 or SMU86_RS08095 or WP_002266085.1

Subsystem: Flavonoid, isoflavonoid, and polyphenol metabolism